One subsystem of output_pathwaytools_HS (PaulineGHG/aucomana), a genome-scale metabolic model of an organism or community that the file does not name: 4 reactions and 4 genes.

1. bifunctional protein BirA
   a [biotin carboxyl-carrier protein]-L-lysine + biotin + ATP => diphosphate + AMP + a [biotin carboxyl-carrier protein]-N6-biotinyl-L-lysine + H+  (cytosol)
   Genes: EcHS_A4207

2. RXN-7101
   2 a [biotin carboxyl-carrier protein]-N6-biotinyl-L-lysine => a [biotin carboxyl-carrier-protein dimer]-N6-biotinyl-L-lysine  (cytosol)

3. acetyl-CoA carboxylase, biotin carboxylase
   a [biotin carboxyl-carrier-protein dimer]-N6-biotinyl-L-lysine + hydrogencarbonate + ATP => phosphate + a [carboxyl-carrier protein dimer]-N6-carboxybiotinyl-L-lysine + ADP + H+  (cytosol)
   Genes: EcHS_A3448

4. acetyl-CoA carboxylase, carboxyl transferase, beta subunit
   acetyl-CoA + a [carboxyl-carrier protein dimer]-N6-carboxybiotinyl-L-lysine => malonyl-CoA + a [biotin carboxyl-carrier-protein dimer]-N6-biotinyl-L-lysine  (cytosol)
   Genes: (EcHS_A2467) or (EcHS_A0187)

Genes: EcHS_A3448, EcHS_A4207, EcHS_A2467, EcHS_A0187

Subsystem: biotin-carboxyl carrier protein assembly